Valine, leucine, and isoleucine metabolism in Geobacter sulfurreducens PCA
Subsystem of DatasetS2_GS_v3 (QCSB/FEM_GEM), a genome-scale metabolic model of Geobacter sulfurreducens PCA. It holds 16 reactions and 12 genes.
The model file names no subsystems; reactions are grouped by the subsystem or pathway that their identifiers have in BiGG, VMH, KEGG or MetaCyc, so a group may be only a fragment of its pathway.

- 2-Oxoglutarate + L-Isoleucine <=> L-Glutamate + (S)-3-Methyl-2-oxopentanoate in the cytosol. isoleucine transaminase (EC 2.6.1.42), encoded by GSU0656.
- 2-Oxoglutarate + L-Leucine <=> L-Glutamate + 4-Methyl-2-oxopentanoate in the cytosol. leucine transaminase (EC 2.6.1.42, 2.6.1.6, 2.6.1.67), encoded by GSU0656.
- CoA + NAD+ + 4-Methyl-2-oxopentanoate <=> CO2 + NADH + Isovaleryl-CoA in the cytosol. 2-oxoisovalerate dehydrogenase (acylating; 4-methyl-2-oxopentaoate), no gene assigned.
- 2-Oxoglutarate + L-Valine <=> L-Glutamate + 3-Methyl-2-oxobutanoate in the cytosol. valine transaminase (EC 2.6.1.42, 2.6.1.6), encoded by GSU0656.
- H2O + Acetyl-CoA + 3-Methyl-2-oxobutanoate => CoA + H+ + 3-Carboxy-3-hydroxy-4-methylpentanoate in the cytosol. 2-isopropylmalate synthase (EC 2.3.3.13), encoded by GSU0937 or GSU1906.
- H2O + 2-Isopropylmaleate <=> 3-Carboxy-3-hydroxy-4-methylpentanoate in the cytosol. 2-isopropylmalate hydratase (EC 4.2.1.33), encoded by GSU1902 or GSU1903.
- 3-Carboxy-2-hydroxy-4-methylpentanoate <=> H2O + 2-Isopropylmaleate in the cytosol. 3-isopropylmalate dehydratase (EC 4.2.1.33), encoded by GSU1902 or GSU1903.
- NADP+ + (R)-2,3-Dihydroxy-3-methylbutanoate <=> H+ + NADPH + (S)-2-Acetolactate in the cytosol. ketol-acid reductoisomerase (2,3-dihydroxy-3-methylbutanoate) (EC 1.1.1.383, 1.1.1.86), encoded by GSU1909.
- H+ + 2 Pyruvate => CO2 + (S)-2-Acetolactate in the cytosol. acetolactate synthase (Also catalyzes ACHBS) (EC 2.2.1.6), encoded by GSU1911 or GSU1736 or GSU1910.
- (R)-2,3-Dihydroxy-3-methylbutanoate => H2O + 3-Methyl-2-oxobutanoate in the cytosol. dihydroxy-acid dehydratase (2,3-dihydroxy-3-methylbutanoate) (EC 4.2.1.9), encoded by GSU1912.
- NAD+ + 3-Carboxy-2-hydroxy-4-methylpentanoate => H+ + NADH + 3-Carboxy-4-methyl-2-oxopentanoate in the cytosol. 3-isopropylmalate dehydrogenase (EC 1.1.1.85), encoded by GSU2879.
- H+ + 3-Carboxy-4-methyl-2-oxopentanoate => CO2 + 4-Methyl-2-oxopentanoate in the cytosol. 2-Oxo-4-methyl-3-carboxypentanoate decarboxylation (EC 1.1.1.85), no gene assigned.
- L-Threonine => Ammonium + 2-Oxobutanoate in the cytosol. L-threonine deaminase (EC 4.3.1.19), encoded by GSU0486.
- H+ + Pyruvate + 2-Oxobutanoate => CO2 + (S)-2-Aceto-2-hydroxybutanoate in the cytosol. 2-aceto-2-hydroxybutanoate synthase (EC 2.2.1.6), encoded by GSU1911 or GSU1736 or GSU1910.
- H+ + NADPH + (S)-2-Aceto-2-hydroxybutanoate <=> NADP+ + (R)-2,3-Dihydroxy-3-methylpentanoate in the cytosol. ketol-acid reductoisomerase (2-Acetolactate) (EC 1.1.1.86), encoded by GSU1909.
- (R)-2,3-Dihydroxy-3-methylpentanoate => H2O + (S)-3-Methyl-2-oxopentanoate in the cytosol. Dihydroxy-acid dehydratase (2,3-dihydroxy-3-methylpentanoate) (EC 4.2.1.9), encoded by GSU1912.

Genes: GSU0656, GSU1902, GSU1903, GSU1909, GSU1911, GSU1736, GSU1910, GSU1912, GSU2879, GSU0937, GSU1906, GSU0486